Ubiquinone and other terpenoid-quinone biosynthesis in Bacillus cereus W
Subsystem of AGORA2 Bacillus cereus W, a genome-scale metabolic model of Bacillus cereus W, version 2.01. It holds 26 reactions and 19 genes.

reaction | equation | compartment | EC | gene rule | PMID
CHRPL: Chorismate pyruvate lyase | chorismate → 4-hydroxybenzoate + Pyruvate | cytosol | 4.1.3.40 | - | -
HBZOPT: Hydroxybenzoate octaprenyltransferase | 4-hydroxybenzoate + all-trans-Octaprenyl diphosphate → 3-Octaprenyl-4-hydroxybenzoate + Diphosphate | cytosol | 2.5.1.39 | - | -
OPHBDC: Octaprenyl-hydroxybenzoate decarboxylase | 3-Octaprenyl-4-hydroxybenzoate + H+ → 2-Octaprenylphenol + CO2 | cytosol | 4.1.1.- | - | -
OPHHX3: 2-Octaprenylphenol hydroxylase (anaerobic) | 2-Octaprenylphenol + 2 ATP + 3 H2O + NAD+ → 2-Octaprenyl-6-hydroxyphenol + 2 ADP + 3 H+ + NADH + 2 phosphate | cytosol | - | - | -
OHPHM: 2-octaprenyl-6-hydroxyphenol methylase | 2-Octaprenyl-6-hydroxyphenol + S-Adenosyl-L-methionine → 2-Octaprenyl-6-methoxyphenol + S-Adenosyl-L-homocysteine + H+ | cytosol | 2.1.1.222, 2.1.1.64 | WP_001984955.1 or BCW_RS21980 | -
OMPHHX3: 2-octaprenyl-6-methoxyphenol hydroxylase (anaerobic) | 2-Octaprenyl-6-methoxyphenol + 2 ATP + 3 H2O + NAD+ → 2-Octaprenyl-6-methoxy-1,4-benzoquinol + 2 ADP + 3 H+ + NADH + 2 phosphate | cytosol | 1.14.13.- | - | -
OMBZLM: 2-Octaprenyl-6-methoxy-benzoquinol methylase | 2-Octaprenyl-6-methoxy-1,4-benzoquinol + S-Adenosyl-L-methionine → 2-Octaprenyl-3-methyl-6-methoxy- 1,4-benzoquinol + S-Adenosyl-L-homocysteine + H+ | cytosol | 2.1.1.201 | - | -
OMMBLHX3: 2-Octaprenyl-3-methyl-6-methoxy-1,4-benzoquinol hydroxylase (anaerobic) | 2-Octaprenyl-3-methyl-6-methoxy- 1,4-benzoquinol + 2 ATP + 3 H2O + NAD+ → 2-Octaprenyl-3-methyl-5-hydroxy-6-methoxy-1,4-benzoquinol + 2 ADP + 3 H+ + NADH + 2 phosphate | cytosol | 1.14.13.- | - | -
DMQMT: 3-Dimethylubiquinonol 3-methyltransferase | 2-Octaprenyl-3-methyl-5-hydroxy-6-methoxy-1,4-benzoquinol + S-Adenosyl-L-methionine → S-Adenosyl-L-homocysteine + H+ + Ubiquinol-8 | cytosol | 2.1.1.64 | - | -
AMMQT72: S-adenosylmethione,2-demthylmenaquinone methyltransferase (menaquinone 7) | S-Adenosyl-L-homocysteine + Menaquinol 7 + NADP+ → 2-Demethylmenaquinone 7 + S-Adenosyl-L-methionine + NADPH | cytosol | - | - | -
DHNAOT7: 1,4-dihydroxy-2-naphthoate polyprenyltransferase | 2-Demethylmenaquinone 7 + CO2 + NADH + Diphosphate → 1,4-Dihydroxy-2-naphthoate + all-trans-Heptaprenyl diphosphate + NAD+ | cytosol | 2.5.1.74 | - | -
DHNAOT: 1,4-dihydroxy-2-naphthoate octaprenyltransferase | 1,4-Dihydroxy-2-naphthoate + all-trans-Octaprenyl diphosphate → 2-Demethylmenaquinone 8 + CO2 + H+ + Diphosphate | cytosol | - | - | -
AMMQT8: S-adenosylmethione:2-demthylmenaquinone methyltransferase (menaquinone 8) | 2-Demethylmenaquinone 8 + S-Adenosyl-L-methionine → S-Adenosyl-L-homocysteine + H+ + Menaquinone 8 | cytosol | - | BCW_RS19345 or BCW_RS19010 | -
PHYQS: 2-heptaprenyl-1,4-naphthoquinone methyltransferase (EC 2.1.1.163) | S-Adenosyl-L-methionine + Demethylphylloquinone ⇌ S-Adenosyl-L-homocysteine + H+ + phylloquinone | cytosol | 2.1.1.- | (BCW_RS19010 or BCW_RS19345) or (WP_001984955.1 or BCW_RS21980) | -
DHNAOT4: 1,4-dihydroxy-2-naphthoate octaprenyltransferase | 1,4-Dihydroxy-2-naphthoate + H+ + all-trans-Octaprenyl diphosphate → 2-Demethylmenaquinol 8 + CO2 + Diphosphate | cytosol | 2.5.1.74 | - | -
AMMQLT8: S-adenosylmethione:2-demthylmenaquinole methyltransferase (menaquinone 8) | 2-Demethylmenaquinol 8 + S-Adenosyl-L-methionine → S-Adenosyl-L-homocysteine + H+ + Menaquinol 8 | cytosol | 2.1.1.163 | - | -
2S6HCC: 2 succinyl 6 hydroxy 2 4 cyclohexadiene 1 carboxylate synthase | 2-Oxoglutarate + H+ + Isochorismate ⇌ 2-Succinyl-6-hydroxy-2,4-cyclohexadiene-1-carboxylate + CO2 + Pyruvate | cytosol | 4.2.99.20, 2.2.1.9 | - | -
SUCBZS: O-succinylbenzoate-CoA synthase | 2-Succinyl-6-hydroxy-2,4-cyclohexadiene-1-carboxylate → H2O + o-Succinylbenzoate | cytosol | 4.2.1.- | WP_001982676.1 or BCW_RS05495 | -
SUCBZL: o-succinylbenzoate-CoA ligase | ATP + CoA + o-Succinylbenzoate → AMP + Diphosphate + O-Succinylbenzoyl-CoA | cytosol | 6.2.1.26 | BCW_RS05490 | -
DHNAS: 1,4-dihydroxy-2-naphthoyl-CoA synthase | H+ + O-Succinylbenzoyl-CoA → 1,4-Dihydroxy-2-naphthoyl-CoA + H2O | cytosol | - | BCW_RS05485 or (BCW_RS25080 or WP_000775424.1) | -
NCOAH: 1,4-dihydroxy-2-naphthoyl-CoA hydrolase | 1,4-Dihydroxy-2-naphthoyl-CoA + H2O → CoA + 1,4-Dihydroxy-2-naphthoate + H+ | cytosol | - | - | -
NPHS: naphthoate synthase | O-Succinylbenzoyl-CoA → CoA + 1,4-Dihydroxy-2-naphthoate | cytosol | 4.1.3.36 | BCW_RS05485 or (BCW_RS25080 or WP_000775424.1) | -
ICHORS: isochorismate synthase | chorismate ⇌ Isochorismate | cytosol | 5.4.99.6 | BCW_RS05470 or BCW_RS09650 or (WP_001983420.1 or WP_001982762.1 or BCW_RS05470) or (WP_001982762.1 or WP_001983420.1 or BCW_RS05470) | -
SEPHCHS: 2-succinyl-5-enolpyruvyl-6-hydroxy-3-cyclohexene-1-carboxylic-acid synthase | 2-Oxoglutarate + H+ + Isochorismate → 2-Succinyl-5-enolpyruvyl-6-hydroxy-3-cyclohexene-1-carboxylate + CO2 | cytosol | 2.2.1.9 | BCW_RS05475 or WP_001059242.1 | -
SHCHCS3: 2-succinyl-6-hydroxy-2,4-cyclohexadiene-1-carboxylate synthase | 2-Succinyl-5-enolpyruvyl-6-hydroxy-3-cyclohexene-1-carboxylate → 2-Succinyl-6-hydroxy-2,4-cyclohexadiene-1-carboxylate + Pyruvate | cytosol | 4.2.99.20 | WP_001103368.1 or BCW_RS05480 | -
PGLUC: peptidyl-glutamate 4-carboxylase (2-methyl-3-phytyl-1,4-naphthoquinone-epoxidizing) | Gla protein + H2O + H+ + Vitamin K1 epoxide ⇌ Phylloquinol + CO2 + Gla protein precursor + O2 | cytosol | - | WP_000566963.1 | -